iCN718 strain model 470.1866: One carbon pool by folate
Organism: Acinetobacter baumannii strain 470.1866
9 reactions and 7 genes.

1. Methylenetetrahydrofolate dehydrogenase (NADP) (MTHFD), EC 1.5.1.5
   5,10-Methylenetetrahydrofolate + NADP+ <-> 5,10-Methenyltetrahydrofolate + NADPH  (cytosol)
   Genes: ABAYE0812

2. Methenyltetrahydrofolate cyclohydrolase (MTHFC), EC 1.5.1.15, 3.5.4.9
   H2O + 5,10-Methenyltetrahydrofolate -> 10-Formyltetrahydrofolate + H+  (cytosol)
   Genes: ABAYE0812

3. Methenyltetrahydrofolate cyclohydrolase (MTHFC_1), EC 1.5.1.15, 3.5.4.9
   H2O + 5,10-Methenyltetrahydrofolate <-> 10-Formyltetrahydrofolate  (cytosol)
   Genes: ABAYE0812

4. Formyltetrahydrofolate deformylase (FTHFD), EC 3.5.1.10
   10-Formyltetrahydrofolate + H2O -> Formate + H+ + 5,6,7,8-Tetrahydrofolate  (cytosol)
   Genes: ABAYE3322

5. Dihydrofolate reductase (DHFR), EC 1.5.1.3
   7,8-Dihydrofolate + H+ + NADPH <-> NADP+ + 5,6,7,8-Tetrahydrofolate  (cytosol)
   Genes: ABAYE3315 or ABAYE3644

6. 5 10 methylenetetrahydrofolatereductase  NADPH (MTHFR3), EC 1.5.1.20
   2 H+ + 5,10-Methylenetetrahydrofolate + NADPH -> 5-Methyltetrahydrofolate + NADP+  (cytosol)
   Genes: ABAYE1141 or ABAYE1792

7. 5,10-methylenetetrahydrofolate reductase (NADH) (MTHFR2), EC 1.5.1.20
   2 H+ + 5,10-Methylenetetrahydrofolate + NADH <-> 5-Methyltetrahydrofolate + NAD+  (cytosol)
   Genes: ABAYE1141 or ABAYE1792

8. Thymidylate synthase (TMDS), EC 2.1.1.45
   DUMP C9H11N2O8P + 5,10-Methylenetetrahydrofolate -> 7,8-Dihydrofolate + DTMP C10H13N2O8P  (cytosol)
   Genes: ABAYE3314

9. Dihydrofolate reductase (NAD+) (DHFR2i), EC 1.5.1.3
   7,8-Dihydrofolate + H+ + NADH -> NAD+ + 5,6,7,8-Tetrahydrofolate  (cytosol)
   Genes: ABAYE3315 or ABAYE3644